Organism: Homo sapiens
Location: Cytoplasm; Cytoplasm; Cytoplasm; perinuclear region; cytoskeleton; cell cortex
General function: Involved in motor activity
Specific function: Myosins are actin-based motor molecules with ATPase activity. Unconventional myosins serve in intracellular movements. May be involved in the remodeling of the actin cytoskeleton. Binds actin with high affinity both in the absence and presence of ATP and its mechanochemical activity is inhibited by calcium ions. Also acts as a GTPase activating protein on Rho
Domains: RA (PF00788), IQ (PF00612), Myosin_head (PF00063), RhoGAP (PF00620)

## Associated metabolites
Calcium; DG(14:0/14:0/0:0); DG(14:0/14:1(9Z)/0:0); DG(14:0/15:0/0:0); DG(14:0/16:0/0:0); DG(14:0/16:1(9Z)/0:0); DG(14:0/18:0/0:0); DG(14:0/18:1(11Z)/0:0); DG(14:0/18:1(9Z)/0:0); DG(14:0/18:2(9Z,12Z)/0:0); DG(14:0/18:3(6Z,9Z,12Z)/0:0); DG(14:0/18:3(9Z,12Z,15Z)/0:0); DG(14:0/18:4(6Z,9Z,12Z,15Z)/0:0); DG(14:0/20:0/0:0); DG(14:0/20:1(11Z)/0:0); DG(14:0/20:2(11Z,14Z)/0:0); DG(14:0/20:3(5Z,8Z,11Z)/0:0); DG(14:0/20:3(8Z,11Z,14Z)/0:0); DG(14:0/20:4(5Z,8Z,11Z,14Z)/0:0); DG(14:0/20:4(8Z,11Z,14Z,17Z)/0:0); DG(14:0/20:5(5Z,8Z,11Z,14Z,17Z)/0:0); DG(14:0/22:0/0:0); DG(14:0/22:1(13Z)/0:0); DG(14:0/22:2(13Z,16Z)/0:0); DG(14:0/22:4(7Z,10Z,13Z,16Z)/0:0); DG(14:0/22:5(4Z,7Z,10Z,13Z,16Z)/0:0); DG(14:0/22:5(7Z,10Z,13Z,16Z,19Z)/0:0); DG(14:0/22:6(4Z,7Z,10Z,13Z,16Z,19Z)/0:0); DG(14:0/24:0/0:0); DG(14:0/24:1(15Z)/0:0); DG(14:1(9Z)/14:0/0:0); DG(14:1(9Z)/14:1(9Z)/0:0); DG(14:1(9Z)/15:0/0:0); DG(14:1(9Z)/16:0/0:0); DG(14:1(9Z)/16:1(9Z)/0:0); DG(14:1(9Z)/18:0/0:0); DG(14:1(9Z)/18:1(11Z)/0:0); DG(14:1(9Z)/18:1(9Z)/0:0); DG(14:1(9Z)/18:2(9Z,12Z)/0:0); DG(14:1(9Z)/18:3(6Z,9Z,12Z)/0:0); DG(14:1(9Z)/18:3(9Z,12Z,15Z)/0:0); DG(14:1(9Z)/18:4(6Z,9Z,12Z,15Z)/0:0); DG(14:1(9Z)/20:0/0:0); DG(14:1(9Z)/20:1(11Z)/0:0); DG(14:1(9Z)/20:2(11Z,14Z)/0:0); DG(14:1(9Z)/20:3(5Z,8Z,11Z)/0:0); DG(14:1(9Z)/20:3(8Z,11Z,14Z)/0:0); DG(14:1(9Z)/20:4(5Z,8Z,11Z,14Z)/0:0); DG(14:1(9Z)/20:4(8Z,11Z,14Z,17Z)/0:0); DG(14:1(9Z)/20:5(5Z,8Z,11Z,14Z,17Z)/0:0); DG(14:1(9Z)/22:0/0:0); DG(14:1(9Z)/22:1(13Z)/0:0); DG(14:1(9Z)/22:2(13Z,16Z)/0:0); DG(14:1(9Z)/22:4(7Z,10Z,13Z,16Z)/0:0); DG(14:1(9Z)/22:5(4Z,7Z,10Z,13Z,16Z)/0:0); DG(14:1(9Z)/22:5(7Z,10Z,13Z,16Z,19Z)/0:0); DG(14:1(9Z)/22:6(4Z,7Z,10Z,13Z,16Z,19Z)/0:0); DG(14:1(9Z)/24:0/0:0); DG(14:1(9Z)/24:1(15Z)/0:0); DG(15:0/14:0/0:0); DG(15:0/14:1(9Z)/0:0); DG(15:0/15:0/0:0); DG(15:0/16:0/0:0); DG(15:0/16:1(9Z)/0:0); DG(15:0/18:0/0:0); DG(15:0/18:1(11Z)/0:0); DG(15:0/18:1(9Z)/0:0); DG(15:0/18:2(9Z,12Z)/0:0); DG(15:0/18:3(6Z,9Z,12Z)/0:0); DG(15:0/18:3(9Z,12Z,15Z)/0:0); DG(15:0/18:4(6Z,9Z,12Z,15Z)/0:0); DG(15:0/20:0/0:0); DG(15:0/20:1(11Z)/0:0); DG(15:0/20:2(11Z,14Z)/0:0); DG(15:0/20:3(5Z,8Z,11Z)/0:0); DG(15:0/20:3(8Z,11Z,14Z)/0:0); DG(15:0/20:4(5Z,8Z,11Z,14Z)/0:0); DG(15:0/20:4(8Z,11Z,14Z,17Z)/0:0); DG(15:0/20:5(5Z,8Z,11Z,14Z,17Z)/0:0); DG(15:0/22:0/0:0); DG(15:0/22:1(13Z)/0:0); DG(15:0/22:2(13Z,16Z)/0:0); DG(15:0/22:4(7Z,10Z,13Z,16Z)/0:0); DG(15:0/22:5(4Z,7Z,10Z,13Z,16Z)/0:0); DG(15:0/22:5(7Z,10Z,13Z,16Z,19Z)/0:0); DG(15:0/22:6(4Z,7Z,10Z,13Z,16Z,19Z)/0:0); DG(15:0/24:0/0:0); DG(15:0/24:1(15Z)/0:0); DG(16:0/14:0/0:0); DG(16:0/14:1(9Z)/0:0); DG(16:0/15:0/0:0); DG(16:0/16:0/0:0); DG(16:0/16:1(9Z)/0:0); DG(16:0/18:0/0:0); DG(16:0/18:1(11Z)/0:0); DG(16:0/18:1(9Z)/0:0); DG(16:0/18:2(9Z,12Z)/0:0); DG(16:0/18:3(6Z,9Z,12Z)/0:0); DG(16:0/18:3(9Z,12Z,15Z)/0:0); DG(16:0/18:4(6Z,9Z,12Z,15Z)/0:0); DG(16:0/20:0/0:0); DG(16:0/20:1(11Z)/0:0); DG(16:0/20:2(11Z,14Z)/0:0); DG(16:0/20:3(5Z,8Z,11Z)/0:0); DG(16:0/20:3(8Z,11Z,14Z)/0:0); DG(16:0/20:4(5Z,8Z,11Z,14Z)/0:0); DG(16:0/20:4(8Z,11Z,14Z,17Z)/0:0); DG(16:0/20:5(5Z,8Z,11Z,14Z,17Z)/0:0); DG(16:0/22:0/0:0); DG(16:0/22:1(13Z)/0:0); DG(16:0/22:2(13Z,16Z)/0:0); DG(16:0/22:4(7Z,10Z,13Z,16Z)/0:0); DG(16:0/22:5(4Z,7Z,10Z,13Z,16Z)/0:0); DG(16:0/22:5(7Z,10Z,13Z,16Z,19Z)/0:0); DG(16:0/22:6(4Z,7Z,10Z,13Z,16Z,19Z)/0:0); DG(16:0/24:0/0:0); DG(16:0/24:1(15Z)/0:0); DG(16:1(9Z)/14:0/0:0); DG(16:1(9Z)/14:1(9Z)/0:0); DG(16:1(9Z)/15:0/0:0); DG(16:1(9Z)/16:0/0:0); DG(16:1(9Z)/16:1(9Z)/0:0); DG(16:1(9Z)/18:0/0:0); DG(16:1(9Z)/18:1(11Z)/0:0); DG(16:1(9Z)/18:1(9Z)/0:0); DG(16:1(9Z)/18:2(9Z,12Z)/0:0); DG(16:1(9Z)/18:3(6Z,9Z,12Z)/0:0); DG(16:1(9Z)/18:3(9Z,12Z,15Z)/0:0); DG(16:1(9Z)/18:4(6Z,9Z,12Z,15Z)/0:0); DG(16:1(9Z)/20:0/0:0); DG(16:1(9Z)/20:1(11Z)/0:0); DG(16:1(9Z)/20:2(11Z,14Z)/0:0); DG(16:1(9Z)/20:3(5Z,8Z,11Z)/0:0); DG(16:1(9Z)/20:3(8Z,11Z,14Z)/0:0); DG(16:1(9Z)/20:4(5Z,8Z,11Z,14Z)/0:0); DG(16:1(9Z)/20:4(8Z,11Z,14Z,17Z)/0:0); DG(16:1(9Z)/20:5(5Z,8Z,11Z,14Z,17Z)/0:0); DG(16:1(9Z)/22:0/0:0); DG(16:1(9Z)/22:1(13Z)/0:0); DG(16:1(9Z)/22:2(13Z,16Z)/0:0); DG(16:1(9Z)/22:4(7Z,10Z,13Z,16Z)/0:0); DG(16:1(9Z)/22:5(4Z,7Z,10Z,13Z,16Z)/0:0); DG(16:1(9Z)/22:5(7Z,10Z,13Z,16Z,19Z)/0:0); DG(16:1(9Z)/22:6(4Z,7Z,10Z,13Z,16Z,19Z)/0:0); DG(16:1(9Z)/24:0/0:0); DG(16:1(9Z)/24:1(15Z)/0:0); DG(18:0/14:0/0:0); DG(18:0/14:1(9Z)/0:0); DG(18:0/15:0/0:0); DG(18:0/16:0/0:0); DG(18:0/16:1(9Z)/0:0); DG(18:0/18:0/0:0); DG(18:0/18:1(11Z)/0:0); DG(18:0/18:1(9Z)/0:0); DG(18:0/18:2(9Z,12Z)/0:0); DG(18:0/18:3(6Z,9Z,12Z)/0:0); DG(18:0/18:3(9Z,12Z,15Z)/0:0); DG(18:0/18:4(6Z,9Z,12Z,15Z)/0:0); DG(18:0/20:0/0:0); DG(18:0/20:1(11Z)/0:0); DG(18:0/20:2(11Z,14Z)/0:0); DG(18:0/20:3(5Z,8Z,11Z)/0:0); DG(18:0/20:3(8Z,11Z,14Z)/0:0); DG(18:0/20:4(5Z,8Z,11Z,14Z)/0:0); DG(18:0/20:4(8Z,11Z,14Z,17Z)/0:0); DG(18:0/20:5(5Z,8Z,11Z,14Z,17Z)/0:0); DG(18:0/22:0/0:0); DG(18:0/22:1(13Z)/0:0); DG(18:0/22:2(13Z,16Z)/0:0); DG(18:0/22:4(7Z,10Z,13Z,16Z)/0:0); DG(18:0/22:5(4Z,7Z,10Z,13Z,16Z)/0:0); DG(18:0/22:5(7Z,10Z,13Z,16Z,19Z)/0:0); DG(18:0/22:6(4Z,7Z,10Z,13Z,16Z,19Z)/0:0); DG(18:0/24:0/0:0); DG(18:0/24:1(15Z)/0:0); DG(18:1(11Z)/14:0/0:0); DG(18:1(11Z)/14:1(9Z)/0:0); DG(18:1(11Z)/15:0/0:0); DG(18:1(11Z)/16:0/0:0); DG(18:1(11Z)/16:1(9Z)/0:0); DG(18:1(11Z)/18:0/0:0); DG(18:1(11Z)/18:1(11Z)/0:0); DG(18:1(11Z)/18:1(9Z)/0:0); DG(18:1(11Z)/18:2(9Z,12Z)/0:0); DG(18:1(11Z)/18:3(6Z,9Z,12Z)/0:0); DG(18:1(11Z)/18:3(9Z,12Z,15Z)/0:0); DG(18:1(11Z)/18:4(6Z,9Z,12Z,15Z)/0:0); DG(18:1(11Z)/20:0/0:0); DG(18:1(11Z)/20:1(11Z)/0:0); DG(18:1(11Z)/20:2(11Z,14Z)/0:0); DG(18:1(11Z)/20:3(5Z,8Z,11Z)/0:0); DG(18:1(11Z)/20:3(8Z,11Z,14Z)/0:0); DG(18:1(11Z)/20:4(5Z,8Z,11Z,14Z)/0:0); DG(18:1(11Z)/20:4(8Z,11Z,14Z,17Z)/0:0); DG(18:1(11Z)/20:5(5Z,8Z,11Z,14Z,17Z)/0:0); DG(18:1(11Z)/22:0/0:0); DG(18:1(11Z)/22:1(13Z)/0:0); DG(18:1(11Z)/22:2(13Z,16Z)/0:0); DG(18:1(11Z)/22:4(7Z,10Z,13Z,16Z)/0:0); DG(18:1(11Z)/22:5(4Z,7Z,10Z,13Z,16Z)/0:0); DG(18:1(11Z)/22:5(7Z,10Z,13Z,16Z,19Z)/0:0); DG(18:1(11Z)/22:6(4Z,7Z,10Z,13Z,16Z,19Z)/0:0); DG(18:1(11Z)/24:0/0:0); DG(18:1(11Z)/24:1(15Z)/0:0); DG(18:1(9Z)/14:0/0:0); DG(18:1(9Z)/14:1(9Z)/0:0); DG(18:1(9Z)/15:0/0:0); DG(18:1(9Z)/16:0/0:0); DG(18:1(9Z)/16:1(9Z)/0:0); DG(18:1(9Z)/18:0/0:0); DG(18:1(9Z)/18:1(11Z)/0:0); DG(18:1(9Z)/18:1(9Z)/0:0); DG(18:1(9Z)/18:2(9Z,12Z)/0:0); DG(18:1(9Z)/18:3(6Z,9Z,12Z)/0:0); DG(18:1(9Z)/18:3(9Z,12Z,15Z)/0:0); DG(18:1(9Z)/18:4(6Z,9Z,12Z,15Z)/0:0); DG(18:1(9Z)/20:0/0:0); DG(18:1(9Z)/20:1(11Z)/0:0); DG(18:1(9Z)/20:2(11Z,14Z)/0:0); DG(18:1(9Z)/20:3(5Z,8Z,11Z)/0:0); DG(18:1(9Z)/20:3(8Z,11Z,14Z)/0:0); DG(18:1(9Z)/20:4(5Z,8Z,11Z,14Z)/0:0); DG(18:1(9Z)/20:4(8Z,11Z,14Z,17Z)/0:0); DG(18:1(9Z)/20:5(5Z,8Z,11Z,14Z,17Z)/0:0); DG(18:1(9Z)/22:0/0:0); DG(18:1(9Z)/22:1(13Z)/0:0); DG(18:1(9Z)/22:2(13Z,16Z)/0:0); DG(18:1(9Z)/22:4(7Z,10Z,13Z,16Z)/0:0); DG(18:1(9Z)/22:5(4Z,7Z,10Z,13Z,16Z)/0:0); DG(18:1(9Z)/22:5(7Z,10Z,13Z,16Z,19Z)/0:0); DG(18:1(9Z)/22:6(4Z,7Z,10Z,13Z,16Z,19Z)/0:0); DG(18:1(9Z)/24:0/0:0); DG(18:1(9Z)/24:1(15Z)/0:0); DG(18:2(9Z,12Z)/14:0/0:0); DG(18:2(9Z,12Z)/14:1(9Z)/0:0); DG(18:2(9Z,12Z)/15:0/0:0); DG(18:2(9Z,12Z)/16:0/0:0); DG(18:2(9Z,12Z)/16:1(9Z)/0:0); DG(18:2(9Z,12Z)/18:0/0:0); DG(18:2(9Z,12Z)/18:1(11Z)/0:0); DG(18:2(9Z,12Z)/18:1(9Z)/0:0); DG(18:2(9Z,12Z)/18:2(9Z,12Z)/0:0); DG(18:2(9Z,12Z)/18:3(6Z,9Z,12Z)/0:0); DG(18:2(9Z,12Z)/18:3(9Z,12Z,15Z)/0:0); DG(18:2(9Z,12Z)/18:4(6Z,9Z,12Z,15Z)/0:0); DG(18:2(9Z,12Z)/20:0/0:0); DG(18:2(9Z,12Z)/20:1(11Z)/0:0); DG(18:2(9Z,12Z)/20:2(11Z,14Z)/0:0); DG(18:2(9Z,12Z)/20:3(5Z,8Z,11Z)/0:0); DG(18:2(9Z,12Z)/20:3(8Z,11Z,14Z)/0:0); DG(18:2(9Z,12Z)/20:4(5Z,8Z,11Z,14Z)/0:0); DG(18:2(9Z,12Z)/20:4(8Z,11Z,14Z,17Z)/0:0); DG(18:2(9Z,12Z)/20:5(5Z,8Z,11Z,14Z,17Z)/0:0); DG(18:2(9Z,12Z)/22:0/0:0); DG(18:2(9Z,12Z)/22:1(13Z)/0:0); DG(18:2(9Z,12Z)/22:2(13Z,16Z)/0:0); DG(18:2(9Z,12Z)/22:4(7Z,10Z,13Z,16Z)/0:0); DG(18:2(9Z,12Z)/22:5(4Z,7Z,10Z,13Z,16Z)/0:0); DG(18:2(9Z,12Z)/22:5(7Z,10Z,13Z,16Z,19Z)/0:0); DG(18:2(9Z,12Z)/22:6(4Z,7Z,10Z,13Z,16Z,19Z)/0:0); DG(18:2(9Z,12Z)/24:0/0:0); DG(18:2(9Z,12Z)/24:1(15Z)/0:0); DG(18:3(6Z,9Z,12Z)/14:0/0:0); DG(18:3(6Z,9Z,12Z)/14:1(9Z)/0:0); DG(18:3(6Z,9Z,12Z)/15:0/0:0); DG(18:3(6Z,9Z,12Z)/16:0/0:0); DG(18:3(6Z,9Z,12Z)/16:1(9Z)/0:0); DG(18:3(6Z,9Z,12Z)/18:0/0:0); DG(18:3(6Z,9Z,12Z)/18:1(11Z)/0:0); DG(18:3(6Z,9Z,12Z)/18:1(9Z)/0:0); DG(18:3(6Z,9Z,12Z)/18:2(9Z,12Z)/0:0); DG(18:3(6Z,9Z,12Z)/18:3(6Z,9Z,12Z)/0:0); DG(18:3(6Z,9Z,12Z)/18:3(9Z,12Z,15Z)/0:0); DG(18:3(6Z,9Z,12Z)/18:4(6Z,9Z,12Z,15Z)/0:0); DG(18:3(6Z,9Z,12Z)/20:0/0:0); DG(18:3(6Z,9Z,12Z)/20:1(11Z)/0:0); DG(18:3(6Z,9Z,12Z)/20:2(11Z,14Z)/0:0); DG(18:3(6Z,9Z,12Z)/20:3(5Z,8Z,11Z)/0:0); DG(18:3(6Z,9Z,12Z)/20:3(8Z,11Z,14Z)/0:0); DG(18:3(6Z,9Z,12Z)/20:4(5Z,8Z,11Z,14Z)/0:0); DG(18:3(6Z,9Z,12Z)/20:4(8Z,11Z,14Z,17Z)/0:0); DG(18:3(6Z,9Z,12Z)/20:5(5Z,8Z,11Z,14Z,17Z)/0:0); DG(18:3(6Z,9Z,12Z)/22:0/0:0); DG(18:3(6Z,9Z,12Z)/22:1(13Z)/0:0); DG(18:3(6Z,9Z,12Z)/22:2(13Z,16Z)/0:0); DG(18:3(6Z,9Z,12Z)/22:4(7Z,10Z,13Z,16Z)/0:0); DG(18:3(6Z,9Z,12Z)/22:5(4Z,7Z,10Z,13Z,16Z)/0:0); DG(18:3(6Z,9Z,12Z)/22:5(7Z,10Z,13Z,16Z,19Z)/0:0); DG(18:3(6Z,9Z,12Z)/22:6(4Z,7Z,10Z,13Z,16Z,19Z)/0:0); DG(18:3(6Z,9Z,12Z)/24:0/0:0); DG(18:3(6Z,9Z,12Z)/24:1(15Z)/0:0); DG(18:3(9Z,12Z,15Z)/14:0/0:0); DG(18:3(9Z,12Z,15Z)/14:1(9Z)/0:0); DG(18:3(9Z,12Z,15Z)/15:0/0:0); DG(18:3(9Z,12Z,15Z)/16:0/0:0); DG(18:3(9Z,12Z,15Z)/16:1(9Z)/0:0); DG(18:3(9Z,12Z,15Z)/18:0/0:0); DG(18:3(9Z,12Z,15Z)/18:1(11Z)/0:0); DG(18:3(9Z,12Z,15Z)/18:1(9Z)/0:0); DG(18:3(9Z,12Z,15Z)/18:2(9Z,12Z)/0:0); DG(18:3(9Z,12Z,15Z)/18:3(6Z,9Z,12Z)/0:0); DG(18:3(9Z,12Z,15Z)/18:3(9Z,12Z,15Z)/0:0); DG(18:3(9Z,12Z,15Z)/18:4(6Z,9Z,12Z,15Z)/0:0); DG(18:3(9Z,12Z,15Z)/20:0/0:0); DG(18:3(9Z,12Z,15Z)/20:1(11Z)/0:0); DG(18:3(9Z,12Z,15Z)/20:2(11Z,14Z)/0:0); DG(18:3(9Z,12Z,15Z)/20:3(5Z,8Z,11Z)/0:0); DG(18:3(9Z,12Z,15Z)/20:3(8Z,11Z,14Z)/0:0); DG(18:3(9Z,12Z,15Z)/20:4(5Z,8Z,11Z,14Z)/0:0); DG(18:3(9Z,12Z,15Z)/20:4(8Z,11Z,14Z,17Z)/0:0); DG(18:3(9Z,12Z,15Z)/20:5(5Z,8Z,11Z,14Z,17Z)/0:0); DG(18:3(9Z,12Z,15Z)/22:0/0:0); DG(18:3(9Z,12Z,15Z)/22:1(13Z)/0:0); DG(18:3(9Z,12Z,15Z)/22:2(13Z,16Z)/0:0); DG(18:3(9Z,12Z,15Z)/22:4(7Z,10Z,13Z,16Z)/0:0); DG(18:3(9Z,12Z,15Z)/22:5(4Z,7Z,10Z,13Z,16Z)/0:0); DG(18:3(9Z,12Z,15Z)/22:5(7Z,10Z,13Z,16Z,19Z)/0:0); DG(18:3(9Z,12Z,15Z)/22:6(4Z,7Z,10Z,13Z,16Z,19Z)/0:0); DG(18:3(9Z,12Z,15Z)/24:0/0:0); DG(18:3(9Z,12Z,15Z)/24:1(15Z)/0:0); DG(18:4(6Z,9Z,12Z,15Z)/14:0/0:0); DG(18:4(6Z,9Z,12Z,15Z)/14:1(9Z)/0:0); DG(18:4(6Z,9Z,12Z,15Z)/15:0/0:0); DG(18:4(6Z,9Z,12Z,15Z)/16:0/0:0); DG(18:4(6Z,9Z,12Z,15Z)/16:1(9Z)/0:0); DG(18:4(6Z,9Z,12Z,15Z)/18:0/0:0); DG(18:4(6Z,9Z,12Z,15Z)/18:1(11Z)/0:0); DG(18:4(6Z,9Z,12Z,15Z)/18:1(9Z)/0:0); DG(18:4(6Z,9Z,12Z,15Z)/18:2(9Z,12Z)/0:0); DG(18:4(6Z,9Z,12Z,15Z)/18:3(6Z,9Z,12Z)/0:0); DG(18:4(6Z,9Z,12Z,15Z)/18:3(9Z,12Z,15Z)/0:0); DG(18:4(6Z,9Z,12Z,15Z)/18:4(6Z,9Z,12Z,15Z)/0:0); DG(18:4(6Z,9Z,12Z,15Z)/20:0/0:0); DG(18:4(6Z,9Z,12Z,15Z)/20:1(11Z)/0:0); DG(18:4(6Z,9Z,12Z,15Z)/20:2(11Z,14Z)/0:0); DG(18:4(6Z,9Z,12Z,15Z)/20:3(5Z,8Z,11Z)/0:0); DG(18:4(6Z,9Z,12Z,15Z)/20:3(8Z,11Z,14Z)/0:0); DG(18:4(6Z,9Z,12Z,15Z)/20:4(5Z,8Z,11Z,14Z)/0:0); DG(18:4(6Z,9Z,12Z,15Z)/20:4(8Z,11Z,14Z,17Z)/0:0); DG(18:4(6Z,9Z,12Z,15Z)/20:5(5Z,8Z,11Z,14Z,17Z)/0:0); DG(18:4(6Z,9Z,12Z,15Z)/22:0/0:0); DG(18:4(6Z,9Z,12Z,15Z)/22:1(13Z)/0:0); DG(18:4(6Z,9Z,12Z,15Z)/22:2(13Z,16Z)/0:0); DG(18:4(6Z,9Z,12Z,15Z)/22:4(7Z,10Z,13Z,16Z)/0:0); DG(18:4(6Z,9Z,12Z,15Z)/22:5(4Z,7Z,10Z,13Z,16Z)/0:0); DG(18:4(6Z,9Z,12Z,15Z)/22:5(7Z,10Z,13Z,16Z,19Z)/0:0); DG(18:4(6Z,9Z,12Z,15Z)/22:6(4Z,7Z,10Z,13Z,16Z,19Z)/0:0); DG(18:4(6Z,9Z,12Z,15Z)/24:0/0:0); DG(18:4(6Z,9Z,12Z,15Z)/24:1(15Z)/0:0); DG(20:0/14:0/0:0); DG(20:0/14:1(9Z)/0:0); DG(20:0/15:0/0:0); DG(20:0/16:0/0:0); DG(20:0/16:1(9Z)/0:0); DG(20:0/18:0/0:0); DG(20:0/18:1(11Z)/0:0); DG(20:0/18:1(9Z)/0:0); DG(20:0/18:2(9Z,12Z)/0:0); DG(20:0/18:3(6Z,9Z,12Z)/0:0); DG(20:0/18:3(9Z,12Z,15Z)/0:0); DG(20:0/18:4(6Z,9Z,12Z,15Z)/0:0); DG(20:0/20:0/0:0); DG(20:0/20:1(11Z)/0:0); DG(20:0/20:2(11Z,14Z)/0:0); DG(20:0/20:3(5Z,8Z,11Z)/0:0); DG(20:0/20:3(8Z,11Z,14Z)/0:0); DG(20:0/20:4(5Z,8Z,11Z,14Z)/0:0); DG(20:0/20:4(8Z,11Z,14Z,17Z)/0:0); DG(20:0/20:5(5Z,8Z,11Z,14Z,17Z)/0:0); DG(20:0/22:0/0:0); DG(20:0/22:1(13Z)/0:0); DG(20:0/22:2(13Z,16Z)/0:0); DG(20:0/22:4(7Z,10Z,13Z,16Z)/0:0); DG(20:0/22:5(4Z,7Z,10Z,13Z,16Z)/0:0); DG(20:0/22:5(7Z,10Z,13Z,16Z,19Z)/0:0); DG(20:0/22:6(4Z,7Z,10Z,13Z,16Z,19Z)/0:0); DG(20:0/24:0/0:0); DG(20:0/24:1(15Z)/0:0); DG(20:1(11Z)/14:0/0:0); DG(20:1(11Z)/14:1(9Z)/0:0); DG(20:1(11Z)/15:0/0:0); DG(20:1(11Z)/16:0/0:0); DG(20:1(11Z)/16:1(9Z)/0:0); DG(20:1(11Z)/18:0/0:0); DG(20:1(11Z)/18:1(11Z)/0:0); DG(20:1(11Z)/18:1(9Z)/0:0); DG(20:1(11Z)/18:2(9Z,12Z)/0:0); DG(20:1(11Z)/18:3(6Z,9Z,12Z)/0:0); DG(20:1(11Z)/18:3(9Z,12Z,15Z)/0:0); DG(20:1(11Z)/18:4(6Z,9Z,12Z,15Z)/0:0); DG(20:1(11Z)/20:0/0:0); DG(20:1(11Z)/20:1(11Z)/0:0); DG(20:1(11Z)/20:2(11Z,14Z)/0:0); DG(20:1(11Z)/20:3(5Z,8Z,11Z)/0:0); DG(20:1(11Z)/20:3(8Z,11Z,14Z)/0:0); DG(20:1(11Z)/20:4(5Z,8Z,11Z,14Z)/0:0); DG(20:1(11Z)/20:4(8Z,11Z,14Z,17Z)/0:0); DG(20:1(11Z)/20:5(5Z,8Z,11Z,14Z,17Z)/0:0); DG(20:1(11Z)/22:0/0:0); DG(20:1(11Z)/22:1(13Z)/0:0); DG(20:1(11Z)/22:2(13Z,16Z)/0:0); DG(20:1(11Z)/22:4(7Z,10Z,13Z,16Z)/0:0); DG(20:1(11Z)/22:5(4Z,7Z,10Z,13Z,16Z)/0:0); DG(20:1(11Z)/22:5(7Z,10Z,13Z,16Z,19Z)/0:0); DG(20:1(11Z)/22:6(4Z,7Z,10Z,13Z,16Z,19Z)/0:0); DG(20:1(11Z)/24:0/0:0); DG(20:1(11Z)/24:1(15Z)/0:0); DG(20:2(11Z,14Z)/14:0/0:0); DG(20:2(11Z,14Z)/14:1(9Z)/0:0); DG(20:2(11Z,14Z)/15:0/0:0); DG(20:2(11Z,14Z)/16:0/0:0); DG(20:2(11Z,14Z)/16:1(9Z)/0:0); DG(20:2(11Z,14Z)/18:0/0:0); DG(20:2(11Z,14Z)/18:1(11Z)/0:0); DG(20:2(11Z,14Z)/18:1(9Z)/0:0); DG(20:2(11Z,14Z)/18:2(9Z,12Z)/0:0); DG(20:2(11Z,14Z)/18:3(6Z,9Z,12Z)/0:0); DG(20:2(11Z,14Z)/18:3(9Z,12Z,15Z)/0:0); DG(20:2(11Z,14Z)/18:4(6Z,9Z,12Z,15Z)/0:0); DG(20:2(11Z,14Z)/20:0/0:0); DG(20:2(11Z,14Z)/20:1(11Z)/0:0); DG(20:2(11Z,14Z)/20:2(11Z,14Z)/0:0); DG(20:2(11Z,14Z)/20:3(5Z,8Z,11Z)/0:0); DG(20:2(11Z,14Z)/20:3(8Z,11Z,14Z)/0:0); DG(20:2(11Z,14Z)/20:4(5Z,8Z,11Z,14Z)/0:0); DG(20:2(11Z,14Z)/20:4(8Z,11Z,14Z,17Z)/0:0); DG(20:2(11Z,14Z)/20:5(5Z,8Z,11Z,14Z,17Z)/0:0); DG(20:2(11Z,14Z)/22:0/0:0); DG(20:2(11Z,14Z)/22:1(13Z)/0:0); DG(20:2(11Z,14Z)/22:2(13Z,16Z)/0:0); DG(20:2(11Z,14Z)/22:4(7Z,10Z,13Z,16Z)/0:0); DG(20:2(11Z,14Z)/22:5(4Z,7Z,10Z,13Z,16Z)/0:0); DG(20:2(11Z,14Z)/22:5(7Z,10Z,13Z,16Z,19Z)/0:0); DG(20:2(11Z,14Z)/22:6(4Z,7Z,10Z,13Z,16Z,19Z)/0:0); DG(20:2(11Z,14Z)/24:0/0:0); DG(20:2(11Z,14Z)/24:1(15Z)/0:0); DG(20:3(5Z,8Z,11Z)/14:0/0:0); DG(20:3(5Z,8Z,11Z)/14:1(9Z)/0:0); DG(20:3(5Z,8Z,11Z)/15:0/0:0); DG(20:3(5Z,8Z,11Z)/16:0/0:0); DG(20:3(5Z,8Z,11Z)/16:1(9Z)/0:0); DG(20:3(5Z,8Z,11Z)/18:0/0:0); DG(20:3(5Z,8Z,11Z)/18:1(11Z)/0:0); DG(20:3(5Z,8Z,11Z)/18:1(9Z)/0:0); DG(20:3(5Z,8Z,11Z)/18:2(9Z,12Z)/0:0); DG(20:3(5Z,8Z,11Z)/18:3(6Z,9Z,12Z)/0:0); DG(20:3(5Z,8Z,11Z)/18:3(9Z,12Z,15Z)/0:0); DG(20:3(5Z,8Z,11Z)/18:4(6Z,9Z,12Z,15Z)/0:0); DG(20:3(5Z,8Z,11Z)/20:0/0:0); DG(20:3(5Z,8Z,11Z)/20:1(11Z)/0:0); DG(20:3(5Z,8Z,11Z)/20:2(11Z,14Z)/0:0); DG(20:3(5Z,8Z,11Z)/20:3(5Z,8Z,11Z)/0:0); DG(20:3(5Z,8Z,11Z)/20:3(8Z,11Z,14Z)/0:0); DG(20:3(5Z,8Z,11Z)/20:4(5Z,8Z,11Z,14Z)/0:0); DG(20:3(5Z,8Z,11Z)/20:4(8Z,11Z,14Z,17Z)/0:0); DG(20:3(5Z,8Z,11Z)/20:5(5Z,8Z,11Z,14Z,17Z)/0:0); DG(20:3(5Z,8Z,11Z)/22:0/0:0); DG(20:3(5Z,8Z,11Z)/22:1(13Z)/0:0); DG(20:3(5Z,8Z,11Z)/22:2(13Z,16Z)/0:0); DG(20:3(5Z,8Z,11Z)/22:4(7Z,10Z,13Z,16Z)/0:0); DG(20:3(5Z,8Z,11Z)/22:5(4Z,7Z,10Z,13Z,16Z)/0:0); DG(20:3(5Z,8Z,11Z)/22:5(7Z,10Z,13Z,16Z,19Z)/0:0); DG(20:3(5Z,8Z,11Z)/22:6(4Z,7Z,10Z,13Z,16Z,19Z)/0:0); DG(20:3(5Z,8Z,11Z)/24:0/0:0); DG(20:3(5Z,8Z,11Z)/24:1(15Z)/0:0); DG(20:3(8Z,11Z,14Z)/14:0/0:0); DG(20:3(8Z,11Z,14Z)/14:1(9Z)/0:0); DG(20:3(8Z,11Z,14Z)/15:0/0:0); DG(20:3(8Z,11Z,14Z)/16:0/0:0); DG(20:3(8Z,11Z,14Z)/16:1(9Z)/0:0); DG(20:3(8Z,11Z,14Z)/18:0/0:0); DG(20:3(8Z,11Z,14Z)/18:1(11Z)/0:0); DG(20:3(8Z,11Z,14Z)/18:1(9Z)/0:0); DG(20:3(8Z,11Z,14Z)/18:2(9Z,12Z)/0:0); DG(20:3(8Z,11Z,14Z)/18:3(6Z,9Z,12Z)/0:0); DG(20:3(8Z,11Z,14Z)/18:3(9Z,12Z,15Z)/0:0); DG(20:3(8Z,11Z,14Z)/18:4(6Z,9Z,12Z,15Z)/0:0); DG(20:3(8Z,11Z,14Z)/20:0/0:0); DG(20:3(8Z,11Z,14Z)/20:1(11Z)/0:0); DG(20:3(8Z,11Z,14Z)/20:2(11Z,14Z)/0:0); DG(20:3(8Z,11Z,14Z)/20:3(5Z,8Z,11Z)/0:0); DG(20:3(8Z,11Z,14Z)/20:3(8Z,11Z,14Z)/0:0); DG(20:3(8Z,11Z,14Z)/20:4(5Z,8Z,11Z,14Z)/0:0); DG(20:3(8Z,11Z,14Z)/20:4(8Z,11Z,14Z,17Z)/0:0); DG(20:3(8Z,11Z,14Z)/20:5(5Z,8Z,11Z,14Z,17Z)/0:0); DG(20:3(8Z,11Z,14Z)/22:0/0:0); DG(20:3(8Z,11Z,14Z)/22:1(13Z)/0:0); DG(20:3(8Z,11Z,14Z)/22:2(13Z,16Z)/0:0); DG(20:3(8Z,11Z,14Z)/22:4(7Z,10Z,13Z,16Z)/0:0); DG(20:3(8Z,11Z,14Z)/22:5(4Z,7Z,10Z,13Z,16Z)/0:0); DG(20:3(8Z,11Z,14Z)/22:5(7Z,10Z,13Z,16Z,19Z)/0:0); DG(20:3(8Z,11Z,14Z)/22:6(4Z,7Z,10Z,13Z,16Z,19Z)/0:0); DG(20:3(8Z,11Z,14Z)/24:0/0:0); DG(20:3(8Z,11Z,14Z)/24:1(15Z)/0:0); DG(20:4(5Z,8Z,11Z,14Z)/14:0/0:0); DG(20:4(5Z,8Z,11Z,14Z)/14:1(9Z)/0:0); DG(20:4(5Z,8Z,11Z,14Z)/15:0/0:0); DG(20:4(5Z,8Z,11Z,14Z)/16:0/0:0); DG(20:4(5Z,8Z,11Z,14Z)/16:1(9Z)/0:0); DG(20:4(5Z,8Z,11Z,14Z)/18:0/0:0); DG(20:4(5Z,8Z,11Z,14Z)/18:1(11Z)/0:0); DG(20:4(5Z,8Z,11Z,14Z)/18:1(9Z)/0:0); DG(20:4(5Z,8Z,11Z,14Z)/18:2(9Z,12Z)/0:0); DG(20:4(5Z,8Z,11Z,14Z)/18:3(6Z,9Z,12Z)/0:0); DG(20:4(5Z,8Z,11Z,14Z)/18:3(9Z,12Z,15Z)/0:0); DG(20:4(5Z,8Z,11Z,14Z)/18:4(6Z,9Z,12Z,15Z)/0:0); DG(20:4(5Z,8Z,11Z,14Z)/20:0/0:0); DG(20:4(5Z,8Z,11Z,14Z)/20:1(11Z)/0:0); DG(20:4(5Z,8Z,11Z,14Z)/20:2(11Z,14Z)/0:0); DG(20:4(5Z,8Z,11Z,14Z)/20:3(5Z,8Z,11Z)/0:0); DG(20:4(5Z,8Z,11Z,14Z)/20:3(8Z,11Z,14Z)/0:0); DG(20:4(5Z,8Z,11Z,14Z)/20:4(5Z,8Z,11Z,14Z)/0:0); DG(20:4(5Z,8Z,11Z,14Z)/20:4(8Z,11Z,14Z,17Z)/0:0); DG(20:4(5Z,8Z,11Z,14Z)/20:5(5Z,8Z,11Z,14Z,17Z)/0:0); DG(20:4(5Z,8Z,11Z,14Z)/22:0/0:0); DG(20:4(5Z,8Z,11Z,14Z)/22:1(13Z)/0:0); DG(20:4(5Z,8Z,11Z,14Z)/22:2(13Z,16Z)/0:0); DG(20:4(5Z,8Z,11Z,14Z)/22:4(7Z,10Z,13Z,16Z)/0:0); DG(20:4(5Z,8Z,11Z,14Z)/22:5(4Z,7Z,10Z,13Z,16Z)/0:0); DG(20:4(5Z,8Z,11Z,14Z)/22:5(7Z,10Z,13Z,16Z,19Z)/0:0); DG(20:4(5Z,8Z,11Z,14Z)/22:6(4Z,7Z,10Z,13Z,16Z,19Z)/0:0); DG(20:4(5Z,8Z,11Z,14Z)/24:0/0:0); DG(20:4(5Z,8Z,11Z,14Z)/24:1(15Z)/0:0); DG(20:4(8Z,11Z,14Z,17Z)/14:0/0:0); DG(20:4(8Z,11Z,14Z,17Z)/14:1(9Z)/0:0); DG(20:4(8Z,11Z,14Z,17Z)/15:0/0:0); DG(20:4(8Z,11Z,14Z,17Z)/16:0/0:0); DG(20:4(8Z,11Z,14Z,17Z)/16:1(9Z)/0:0); DG(20:4(8Z,11Z,14Z,17Z)/18:0/0:0); DG(20:4(8Z,11Z,14Z,17Z)/18:1(11Z)/0:0); DG(20:4(8Z,11Z,14Z,17Z)/18:1(9Z)/0:0); DG(20:4(8Z,11Z,14Z,17Z)/18:2(9Z,12Z)/0:0); DG(20:4(8Z,11Z,14Z,17Z)/18:3(6Z,9Z,12Z)/0:0); DG(20:4(8Z,11Z,14Z,17Z)/18:3(9Z,12Z,15Z)/0:0); DG(20:4(8Z,11Z,14Z,17Z)/18:4(6Z,9Z,12Z,15Z)/0:0); DG(20:4(8Z,11Z,14Z,17Z)/20:0/0:0); DG(20:4(8Z,11Z,14Z,17Z)/20:1(11Z)/0:0); DG(20:4(8Z,11Z,14Z,17Z)/20:2(11Z,14Z)/0:0); DG(20:4(8Z,11Z,14Z,17Z)/20:3(5Z,8Z,11Z)/0:0); DG(20:4(8Z,11Z,14Z,17Z)/20:3(8Z,11Z,14Z)/0:0); DG(20:4(8Z,11Z,14Z,17Z)/20:4(5Z,8Z,11Z,14Z)/0:0); DG(20:4(8Z,11Z,14Z,17Z)/20:4(8Z,11Z,14Z,17Z)/0:0); DG(20:4(8Z,11Z,14Z,17Z)/20:5(5Z,8Z,11Z,14Z,17Z)/0:0); DG(20:4(8Z,11Z,14Z,17Z)/22:0/0:0); DG(20:4(8Z,11Z,14Z,17Z)/22:1(13Z)/0:0); DG(20:4(8Z,11Z,14Z,17Z)/22:2(13Z,16Z)/0:0); DG(20:4(8Z,11Z,14Z,17Z)/22:4(7Z,10Z,13Z,16Z)/0:0); DG(20:4(8Z,11Z,14Z,17Z)/22:5(4Z,7Z,10Z,13Z,16Z)/0:0); DG(20:4(8Z,11Z,14Z,17Z)/22:5(7Z,10Z,13Z,16Z,19Z)/0:0); DG(20:4(8Z,11Z,14Z,17Z)/22:6(4Z,7Z,10Z,13Z,16Z,19Z)/0:0); DG(20:4(8Z,11Z,14Z,17Z)/24:0/0:0); DG(20:4(8Z,11Z,14Z,17Z)/24:1(15Z)/0:0); DG(20:5(5Z,8Z,11Z,14Z,17Z)/14:0/0:0); DG(20:5(5Z,8Z,11Z,14Z,17Z)/14:1(9Z)/0:0); DG(20:5(5Z,8Z,11Z,14Z,17Z)/15:0/0:0); DG(20:5(5Z,8Z,11Z,14Z,17Z)/16:0/0:0); DG(20:5(5Z,8Z,11Z,14Z,17Z)/16:1(9Z)/0:0); DG(20:5(5Z,8Z,11Z,14Z,17Z)/18:0/0:0); DG(20:5(5Z,8Z,11Z,14Z,17Z)/18:1(11Z)/0:0); DG(20:5(5Z,8Z,11Z,14Z,17Z)/18:1(9Z)/0:0); DG(20:5(5Z,8Z,11Z,14Z,17Z)/18:2(9Z,12Z)/0:0); DG(20:5(5Z,8Z,11Z,14Z,17Z)/18:3(6Z,9Z,12Z)/0:0); DG(20:5(5Z,8Z,11Z,14Z,17Z)/18:3(9Z,12Z,15Z)/0:0); DG(20:5(5Z,8Z,11Z,14Z,17Z)/18:4(6Z,9Z,12Z,15Z)/0:0); DG(20:5(5Z,8Z,11Z,14Z,17Z)/20:0/0:0); DG(20:5(5Z,8Z,11Z,14Z,17Z)/20:1(11Z)/0:0); DG(20:5(5Z,8Z,11Z,14Z,17Z)/20:2(11Z,14Z)/0:0); DG(20:5(5Z,8Z,11Z,14Z,17Z)/20:3(5Z,8Z,11Z)/0:0); DG(20:5(5Z,8Z,11Z,14Z,17Z)/20:3(8Z,11Z,14Z)/0:0); DG(20:5(5Z,8Z,11Z,14Z,17Z)/20:4(5Z,8Z,11Z,14Z)/0:0); DG(20:5(5Z,8Z,11Z,14Z,17Z)/20:4(8Z,11Z,14Z,17Z)/0:0); DG(20:5(5Z,8Z,11Z,14Z,17Z)/20:5(5Z,8Z,11Z,14Z,17Z)/0:0); DG(20:5(5Z,8Z,11Z,14Z,17Z)/22:0/0:0); DG(20:5(5Z,8Z,11Z,14Z,17Z)/22:1(13Z)/0:0); DG(20:5(5Z,8Z,11Z,14Z,17Z)/22:2(13Z,16Z)/0:0); DG(20:5(5Z,8Z,11Z,14Z,17Z)/22:4(7Z,10Z,13Z,16Z)/0:0); DG(20:5(5Z,8Z,11Z,14Z,17Z)/22:5(4Z,7Z,10Z,13Z,16Z)/0:0); DG(20:5(5Z,8Z,11Z,14Z,17Z)/22:5(7Z,10Z,13Z,16Z,19Z)/0:0); DG(20:5(5Z,8Z,11Z,14Z,17Z)/22:6(4Z,7Z,10Z,13Z,16Z,19Z)/0:0); DG(20:5(5Z,8Z,11Z,14Z,17Z)/24:0/0:0); DG(20:5(5Z,8Z,11Z,14Z,17Z)/24:1(15Z)/0:0); DG(22:0/14:0/0:0); DG(22:0/14:1(9Z)/0:0); DG(22:0/15:0/0:0); DG(22:0/16:0/0:0); DG(22:0/16:1(9Z)/0:0); DG(22:0/18:0/0:0); DG(22:0/18:1(11Z)/0:0); DG(22:0/18:1(9Z)/0:0); DG(22:0/18:2(9Z,12Z)/0:0); DG(22:0/18:3(6Z,9Z,12Z)/0:0); DG(22:0/18:3(9Z,12Z,15Z)/0:0); DG(22:0/18:4(6Z,9Z,12Z,15Z)/0:0); DG(22:0/20:0/0:0); DG(22:0/20:1(11Z)/0:0); DG(22:0/20:2(11Z,14Z)/0:0); DG(22:0/20:3(5Z,8Z,11Z)/0:0); DG(22:0/20:3(8Z,11Z,14Z)/0:0); DG(22:0/20:4(5Z,8Z,11Z,14Z)/0:0); DG(22:0/20:4(8Z,11Z,14Z,17Z)/0:0)

Protein: Myosin-IXb (gene MYO9B, UniProt Q13459, HMDBP07829, locus 19p13.1); also called Unconventional myosin-9b (part 1 of 2)